Carbon metabolism - Shigella flexneri NCTC1 (serotype 2a)
KEGG pathway sft01200
Organism: Shigella flexneri NCTC1 (serotype 2a) (Prokaryotes > Bacteria > Enterobacteria > Shigella)
Derived from the reference map by orthology, which does not show that the pathway is active here.
Class: Pathway map

Carbon metabolism is the most basic aspect of life. This map presents an overall view of central carbon metabolism, where the number of carbons is shown for each compound denoted by a circle, excluding a cofactor (CoA, CoM, THF, or THMPT) that is replaced by an asterisk. The map contains carbon utilization pathways of glycolysis (map00010), pentose phosphate pathway (map00030), and citrate cycle (map00020), and six known carbon fixation pathways (map00710 and map00720) as well as some pathways of methane metabolism (map00680). The six carbon fixation pathways are: (1) reductive pentose phosphate cycle (Calvin cycle) in plants and cyanobacteria that perform oxygenic photosynthesis, (2) reductive citrate cycle in photosynthetic green sulfur bacteria and some chemolithoautotrophs, (3) 3-hydroxypropionate bi-cycle in photosynthetic green nonsulfur bacteria, two variants of 4-hydroxybutyrate pathways in Crenarchaeota called (4) hydroxypropionate-hydroxybutyrate cycle and (5) dicarboxylate-hydroxybutyrate cycle, and (6) reductive acetyl-CoA pathway in methanogenic bacteria.

## Pentose phosphate pathway (Pentose phosphate cycle) (module M00004, complete in this genome)
1) beta-D-Glucose 6-phosphate => D-Glucono-1,5-lactone 6-phosphate. beta-D-Glucose 6-phosphate + NADP+ <=> D-Glucono-1,5-lactone 6-phosphate + NADPH + H+ (R02736, EC 1.1.1.363, 1.1.1.49). Catalysed by glucose-6-phosphate 1-dehydrogenase: zwf (NCTC1_02016). Alternatively: beta-D-Glucose 6-phosphate + NAD+ <=> D-Glucono-1,5-lactone 6-phosphate + NADH + H+ (R10907, EC 1.1.1.363). Catalysed by glucose-6-phosphate 1-dehydrogenase: zwf.
2) D-Glucono-1,5-lactone 6-phosphate => 6-Phospho-D-gluconate. D-Glucono-1,5-lactone 6-phosphate + H2O <=> 6-Phospho-D-gluconate (R02035, EC 3.1.1.31). Catalysed by 6-phosphogluconolactonase: pgl (NCTC1_00903).
3) 6-Phospho-D-gluconate => D-Ribulose 5-phosphate. 6-Phospho-D-gluconate + NADP+ <=> D-Ribulose 5-phosphate + CO2 + NADPH + H+ (R01528, EC 1.1.1.44). Catalysed by 6-phosphogluconate dehydrogenase: gnd (NCTC1_02299). Alternatively: 6-Phospho-D-gluconate + NAD+ <=> D-Ribulose 5-phosphate + CO2 + NADH + H+ (R10221, EC 1.1.1.343). Catalysed by 6-phosphogluconate dehydrogenase: gnd.
4) D-Ribulose 5-phosphate <=> D-Xylulose 5-phosphate (R01529, EC 5.1.3.1). Catalysed by ribulose-phosphate 3-epimerase: rpe (NCTC1_03685).
5) From the product of step 3: D-Ribulose 5-phosphate <=> D-Ribose 5-phosphate. D-Ribose 5-phosphate <=> D-Ribulose 5-phosphate (R01056, EC 5.3.1.6). Catalysed by ribose 5-phosphate isomerase A: rpiA (NCTC1_03191).
6) D-Ribose 5-phosphate + D-Xylulose 5-phosphate <=> Sedoheptulose 7-phosphate + D-Glyceraldehyde 3-phosphate. Sedoheptulose 7-phosphate + D-Glyceraldehyde 3-phosphate <=> D-Ribose 5-phosphate + D-Xylulose 5-phosphate (R01641, EC 2.2.1.1). Catalysed by transketolase: tktB (NCTC1_02756), tktA (NCTC1_03217).
7) Sedoheptulose 7-phosphate + D-Glyceraldehyde 3-phosphate <=> D-Erythrose 4-phosphate + D-Fructose 6-phosphate (R08575, EC 2.2.1.2). Catalysed by transaldolase: tal2 (NCTC1_00009), tal1 (NCTC1_02755).
8) D-Erythrose 4-phosphate + D-Xylulose 5-phosphate <=> D-Fructose 6-phosphate + D-Glyceraldehyde 3-phosphate. D-Fructose 6-phosphate + D-Glyceraldehyde 3-phosphate <=> D-Erythrose 4-phosphate + D-Xylulose 5-phosphate (R01067, EC 2.2.1.1). Catalysed by transketolase: tktB, tktA.
9) D-Fructose 6-phosphate <=> alpha-D-Glucose 6-phosphate. alpha-D-Glucose 6-phosphate <=> D-Fructose 6-phosphate (R13199, EC 5.3.1.9). Catalysed by glucose-6-phosphate isomerase: pgi (NCTC1_04546).
10) alpha-D-Glucose 6-phosphate <=> beta-D-Glucose 6-phosphate (R02739, EC 5.3.1.9). Catalysed by glucose-6-phosphate isomerase: pgi.

## Glycolysis (Embden-Meyerhof pathway), glucose => pyruvate (module M00001, complete in this genome)
1) alpha-D-Glucose => alpha-D-Glucose 6-phosphate. ATP + alpha-D-Glucose <=> ADP + alpha-D-Glucose 6-phosphate (R01786, EC 2.7.1.2). Catalysed by glucokinase: glk (NCTC1_02692).
2) alpha-D-Glucose 6-phosphate <=> D-Fructose 6-phosphate. Reaction R13199 (pgi), as in step 9 of module M00004.
3) D-Fructose 6-phosphate => D-Fructose 1,6-bisphosphate. ATP + D-Fructose 6-phosphate <=> ADP + D-Fructose 1,6-bisphosphate (R00756, EC 2.7.1.11). Catalysed by 6-phosphofructokinase 1: pfkA (NCTC1_04324); 6-phosphofructokinase 2: pfkB (NCTC1_01625).
4) D-Fructose 1,6-bisphosphate <=> Glycerone phosphate + D-Glyceraldehyde 3-phosphate (R01068, EC 4.1.2.13). Catalysed by fructose-bisphosphate aldolase, class II: fbaA (NCTC1_03202); fructose-bisphosphate aldolase, class I: fbaB (NCTC1_02374).
5) Glycerone phosphate <=> D-Glyceraldehyde 3-phosphate. D-Glyceraldehyde 3-phosphate <=> Glycerone phosphate (R01015, EC 5.3.1.1). Catalysed by triosephosphate isomerase (TIM): tpiA (NCTC1_04327).
6) D-Glyceraldehyde 3-phosphate <=> 3-Phospho-D-glyceroyl phosphate. D-Glyceraldehyde 3-phosphate + Orthophosphate + NAD+ <=> 3-Phospho-D-glyceroyl phosphate + NADH + H+ (R01061, EC 1.2.1.12). Catalysed by glyceraldehyde 3-phosphate dehydrogenase (phosphorylating): gapA (NCTC1_01553), gap (NCTC1_01931).
7) 3-Phospho-D-glyceroyl phosphate <=> 3-Phospho-D-glycerate. ATP + 3-Phospho-D-glycerate <=> ADP + 3-Phospho-D-glyceroyl phosphate (R01512, EC 2.7.2.3). Catalysed by phosphoglycerate kinase: pgk (NCTC1_03203).
8) 3-Phospho-D-glycerate <=> 2-Phospho-D-glycerate. 2-Phospho-D-glycerate <=> 3-Phospho-D-glycerate (R01518, EC 5.4.2.11, 5.4.2.12). Catalysed by 2,3-bisphosphoglycerate-dependent phosphoglycerate mutase: gpmA (NCTC1_00578); 2,3-bisphosphoglycerate-independent phosphoglycerate mutase: gpmM (NCTC1_03947); 2,3-bisphosphoglycerate-dependent phosphoglycerate mutase: cobC_2 (NCTC1_04808).
9) 2-Phospho-D-glycerate <=> Phosphoenolpyruvate. 2-Phospho-D-glycerate <=> Phosphoenolpyruvate + H2O (R00658, EC 4.2.1.11). Catalysed by enolase 1/2/3: eno (NCTC1_03073).
10) Phosphoenolpyruvate => Pyruvate. ATP + Pyruvate <=> ADP + Phosphoenolpyruvate (R00200, EC 2.7.1.40). Catalysed by pyruvate kinase: pykF (NCTC1_01850), pykA (NCTC1_02019).

## Citrate cycle (TCA cycle, Krebs cycle) (module M00009, complete in this genome)
1) Acetyl-CoA + Oxaloacetate <=> Citrate. Citrate + CoA <=> Acetyl-CoA + H2O + Oxaloacetate (R00351, EC 2.3.3.1). Catalysed by citrate synthase: gltA (NCTC1_00612).
2) Citrate => Isocitrate. Citrate <=> cis-Aconitate + H2O (R01325, EC 4.2.1.3). Catalysed by aconitate hydratase: dmdA (NCTC1_00908), acnA (NCTC1_01353); aconitate hydratase 2 / 2-methylisocitrate dehydratase: acnB (NCTC1_00118). Then: Isocitrate <=> cis-Aconitate + H2O (R01900, EC 4.2.1.3). Catalysed by aconitate hydratase: dmdA, acnA; aconitate hydratase 2 / 2-methylisocitrate dehydratase: acnB. Alternatively: Citrate <=> Isocitrate (R01324, EC 4.2.1.3). Catalysed by aconitate hydratase: dmdA, acnA; aconitate hydratase 2 / 2-methylisocitrate dehydratase: acnB.
3) Isocitrate => 2-Oxoglutarate. Isocitrate + NADP+ <=> Oxalosuccinate + NADPH + H+ (R01899, EC 1.1.1.42). Catalysed by isocitrate dehydrogenase: icd (NCTC1_01213). Then: Oxalosuccinate <=> 2-Oxoglutarate + CO2 (R00268, EC 1.1.1.42). Catalysed by isocitrate dehydrogenase: icd. Alternatively: Isocitrate + NADP+ <=> 2-Oxoglutarate + CO2 + NADPH + H+ (R00267, EC 1.1.1.42). Catalysed by isocitrate dehydrogenase: icd.
4) 2-Oxoglutarate + Enzyme N6-(lipoyl)lysine => [Dihydrolipoyllysine-residue succinyltransferase] S-succinyldihydrolipoyllysine. 2-Oxoglutarate + Thiamin diphosphate <=> 3-Carboxy-1-hydroxypropyl-ThPP + CO2 (R00621, EC 1.2.4.2). Catalysed by 2-oxoglutarate dehydrogenase E1 component: sucA (NCTC1_00606). Then: 3-Carboxy-1-hydroxypropyl-ThPP + Enzyme N6-(lipoyl)lysine <=> [Dihydrolipoyllysine-residue succinyltransferase] S-succinyldihydrolipoyllysine + Thiamin diphosphate (R03316, EC 1.2.4.2). Catalysed by 2-oxoglutarate dehydrogenase E1 component: sucA. Alternatively: 2-Oxoglutarate + Enzyme N6-(lipoyl)lysine <=> [Dihydrolipoyllysine-residue succinyltransferase] S-succinyldihydrolipoyllysine + CO2 (R01700, EC 1.2.4.2). Catalysed by 2-oxoglutarate dehydrogenase E1 component: sucA.
5) [Dihydrolipoyllysine-residue succinyltransferase] S-succinyldihydrolipoyllysine => Succinyl-CoA + Enzyme N6-(dihydrolipoyl)lysine. Succinyl-CoA + Enzyme N6-(dihydrolipoyl)lysine <=> CoA + [Dihydrolipoyllysine-residue succinyltransferase] S-succinyldihydrolipoyllysine (R02570, EC 2.3.1.61). Catalysed by 2-oxoglutarate dehydrogenase E2 component (dihydrolipoamide succinyltransferase): sucB (NCTC1_00605).
6) Enzyme N6-(dihydrolipoyl)lysine => Enzyme N6-(lipoyl)lysine. Enzyme N6-(dihydrolipoyl)lysine + NAD+ <=> Enzyme N6-(lipoyl)lysine + NADH + H+ (R07618, EC 1.8.1.4). Catalysed by dihydrolipoyl dehydrogenase: lpd (NCTC1_00114).
7) Succinyl-CoA <=> Succinate. ATP + Succinate + CoA <=> ADP + Orthophosphate + Succinyl-CoA (R00405, EC 6.2.1.5). Catalysed by succinyl-CoA synthetase alpha subunit: sucD (NCTC1_00603); succinyl-CoA synthetase beta subunit: sucC (NCTC1_00604).
8) Succinate <=> Fumarate. Quinone + Succinate <=> Hydroquinone + Fumarate (R02164, EC 1.3.5.1). Catalysed by succinate dehydrogenase flavoprotein subunit: sdhA (NCTC1_00608); succinate dehydrogenase iron-sulfur subunit: sdhB (NCTC1_00607); succinate dehydrogenase cytochrome b subunit: sdhC (NCTC1_00610); succinate dehydrogenase membrane anchor subunit: sdhD (NCTC1_00609); succinate dehydrogenase flavoprotein subunit: frdA (NCTC1_04681); succinate dehydrogenase iron-sulfur subunit: frdB (NCTC1_04680); succinate dehydrogenase subunit C: frdC (NCTC1_04679); succinate dehydrogenase subunit D: frdD (NCTC1_04678).
9) Fumarate <=> (S)-Malate. (S)-Malate <=> Fumarate + H2O (R01082, EC 4.2.1.2). Catalysed by fumarate hydratase, class I: fumA (NCTC1_01772), fumB (NCTC1_04458); fumarate hydratase, class II: fumC (NCTC1_01771).
10) (S)-Malate => Oxaloacetate. (S)-Malate + NAD+ <=> Oxaloacetate + NADH + H+ (R00342, EC 1.1.1.37). Catalysed by malate dehydrogenase: mdh (NCTC1_03552). Alternatively: (S)-Malate + Quinone <=> Oxaloacetate + Hydroquinone (R00361, EC 1.1.5.4). Catalysed by malate dehydrogenase (quinone): mqo_1 (NCTC1_02520).

## Glyoxylate cycle (module M00012, complete in this genome)
1) Acetyl-CoA + Oxaloacetate <=> Citrate. Reaction R00351 (gltA), as in step 1 of module M00009.
2) Citrate => cis-Aconitate. Reaction R01325 (dmdA, acnA, acnB), as in step 2 of module M00009.
3) cis-Aconitate => Isocitrate. Reaction R01900 (dmdA, acnA, acnB), as in step 2 of module M00009.
4) Isocitrate => Glyoxylate. Isocitrate <=> Succinate + Glyoxylate (R00479, EC 4.1.3.1). Catalysed by isocitrate/methylisocitrate lyase: aceA (NCTC1_04434).
5) Acetyl-CoA + Glyoxylate <=> (S)-Malate. (S)-Malate + CoA <=> Acetyl-CoA + H2O + Glyoxylate (R00472, EC 2.3.3.9). Catalysed by malate synthase: glcB (NCTC1_03265), aceB_2 (NCTC1_04433).
6) (S)-Malate <=> Oxaloacetate. Reaction R00342 (mdh), as in step 10 of module M00009.

## Entner-Doudoroff pathway, glucose-6P => glyceraldehyde-3P + pyruvate (module M00008, complete in this genome)
1) beta-D-Glucose 6-phosphate => D-Glucono-1,5-lactone 6-phosphate. Reaction R02736 (zwf), as in step 1 of module M00004.
2) D-Glucono-1,5-lactone 6-phosphate => 6-Phospho-D-gluconate. Reaction R02035 (pgl), as in step 2 of module M00004.
3) 6-Phospho-D-gluconate => 2-Dehydro-3-deoxy-6-phospho-D-gluconate. 6-Phospho-D-gluconate <=> 2-Dehydro-3-deoxy-6-phospho-D-gluconate + H2O (R02036, EC 4.2.1.12). Catalysed by phosphogluconate dehydratase: edd (NCTC1_02015).
4) 2-Dehydro-3-deoxy-6-phospho-D-gluconate <=> D-Glyceraldehyde 3-phosphate + Pyruvate (R05605, EC 4.1.2.14). Catalysed by 2-dehydro-3-deoxyphosphogluconate aldolase / (4S)-4-hydroxy-2-oxoglutarate aldolase: eda (NCTC1_02014).

## Glycine cleavage system (module M00621, complete in this genome)
1) Glycine + Lipoylprotein <=> [Protein]-S8-aminomethyldihydrolipoyllysine + CO2 (R03425, EC 1.4.4.2). Catalysed by glycine cleavage system P protein (glycine dehydrogenase): gcvP (NCTC1_03178).
2) [Protein]-S8-aminomethyldihydrolipoyllysine + Tetrahydrofolate <=> Dihydrolipoylprotein + 5,10-Methylenetetrahydrofolate + Ammonia (R04125, EC 2.1.2.10). Catalysed by glycine cleavage system T protein (aminomethyltransferase): gcvT (NCTC1_03180).
3) Dihydrolipoylprotein => Lipoylprotein. Dihydrolipoylprotein + NAD+ <=> Lipoylprotein + NADH + H+ (R03815, EC 1.8.1.4). Catalysed by dihydrolipoyl dehydrogenase: lpd.
4) From the substrate of step 2: Glycine + Tetrahydrofolate => Ammonia + 5,10-Methylenetetrahydrofolate. Glycine + Tetrahydrofolate + NAD+ <=> 5,10-Methylenetetrahydrofolate + Ammonia + CO2 + NADH + H+ (R01221, EC 1.4.1.27). Catalysed by glycine cleavage system P protein (glycine dehydrogenase): gcvP; dihydrolipoyl dehydrogenase: lpd; glycine cleavage system T protein (aminomethyltransferase): gcvT; glycine cleavage system H protein: gcvH (NCTC1_03179).

## Serine biosynthesis, glycerate-3P => serine (module M00020, complete in this genome)
1) 3-Phospho-D-glycerate => 3-Phosphonooxypyruvate. 3-Phospho-D-glycerate + NAD+ <=> 3-Phosphonooxypyruvate + NADH + H+ (R01513, EC 1.1.1.95). Catalysed by D-3-phosphoglycerate dehydrogenase / 2-oxoglutarate reductase: serA (NCTC1_03190).
2) 3-Phosphonooxypyruvate => O-Phospho-L-serine. O-Phospho-L-serine + 2-Oxoglutarate <=> 3-Phosphonooxypyruvate + L-Glutamate (R04173, EC 2.6.1.52). Catalysed by phosphoserine aminotransferase: serC (NCTC1_00937).
3) O-Phospho-L-serine => L-Serine. O-Phospho-L-serine + H2O <=> L-Serine + Orthophosphate (R00582, EC 3.1.3.3). Catalysed by phosphoserine phosphatase: serB (NCTC1_04800).

## Pyruvate oxidation, pyruvate => acetyl-CoA (module M00307, complete in this genome)
1) Pyruvate + Thiamin diphosphate => 2-(alpha-Hydroxyethyl)thiamine diphosphate. Pyruvate + Thiamin diphosphate <=> 2-(alpha-Hydroxyethyl)thiamine diphosphate + CO2 (R00014, EC 1.2.4.1). Catalysed by pyruvate dehydrogenase E1 component: aceE (NCTC1_00112).
2) 2-(alpha-Hydroxyethyl)thiamine diphosphate + Enzyme N6-(lipoyl)lysine <=> [Dihydrolipoyllysine-residue acetyltransferase] S-acetyldihydrolipoyllysine + Thiamin diphosphate (R03270, EC 1.2.4.1). Catalysed by pyruvate dehydrogenase E1 component: aceE.
3) [Dihydrolipoyllysine-residue acetyltransferase] S-acetyldihydrolipoyllysine => Acetyl-CoA + Enzyme N6-(dihydrolipoyl)lysine. Acetyl-CoA + Enzyme N6-(dihydrolipoyl)lysine <=> CoA + [Dihydrolipoyllysine-residue acetyltransferase] S-acetyldihydrolipoyllysine (R02569, EC 2.3.1.12). Catalysed by pyruvate dehydrogenase E2 component (dihydrolipoyllysine-residue acetyltransferase): aceF (NCTC1_00113).
* Alternative to steps 1-3: Pyruvate => Acetyl-CoA. Pyruvate + CoA + NAD+ <=> Acetyl-CoA + CO2 + NADH + H+ (R00209, EC 1.2.1.104). Catalysed by pyruvate dehydrogenase E1 component: aceE; dihydrolipoyl dehydrogenase: lpd; pyruvate dehydrogenase E2 component (dihydrolipoyllysine-residue acetyltransferase): aceF. Alternatively: 2 Reduced ferredoxin + Acetyl-CoA + CO2 + 2 H+ <=> 2 Oxidized ferredoxin + Pyruvate + CoA (R01196, EC 1.2.7.1). Catalysed by pyruvate-ferredoxin/flavodoxin oxidoreductase: ydbK (NCTC1_01958). Alternatively: Pyruvate + CoA + Oxidized flavodoxin <=> Acetyl-CoA + CO2 + Reduced flavodoxin (R10866, EC 1.2.8.1). Catalysed by pyruvate-ferredoxin/flavodoxin oxidoreductase: ydbK.
4) Enzyme N6-(dihydrolipoyl)lysine => Enzyme N6-(lipoyl)lysine. Reaction R07618 (lpd), as in step 6 of module M00009.

## Cysteine biosynthesis, serine => cysteine (module M00021, complete in this genome)
1) L-Serine => O-Acetyl-L-serine. L-Serine + Acetyl-CoA <=> O-Acetyl-L-serine + CoA (R00586, EC 2.3.1.30). Catalysed by serine O-acetyltransferase: cysE_2 (NCTC1_03942).
2) O-Acetyl-L-serine + Hydrogen sulfide => L-Cysteine. O-Acetyl-L-serine + Hydrogen sulfide <=> L-Cysteine + Acetate (R00897, EC 2.5.1.47). Catalysed by cysteine synthase: cysK (NCTC1_02714).

## Phosphate acetyltransferase-acetate kinase pathway, acetyl-CoA => acetate (module M00579, complete in this genome)
1) Acetyl-CoA <=> Acetyl phosphate. Acetyl-CoA + Orthophosphate <=> CoA + Acetyl phosphate (R00230, EC 2.3.1.8). Catalysed by phosphate acetyltransferase: pta (NCTC1_02608).
2) Acetyl phosphate <=> Acetate. ATP + Acetate <=> ADP + Acetyl phosphate (R00315, EC 2.7.2.1). Catalysed by acetate kinase: ackA (NCTC1_02607).

## Reductive pentose phosphate cycle (Calvin cycle) (module M00165, partly present)
1) CO2 + D-Ribulose 1,5-bisphosphate => 3-Phospho-D-glycerate. Reaction R00024. No gene is listed for this step.
2) 3-Phospho-D-glycerate <=> 3-Phospho-D-glyceroyl phosphate. Reaction R01512 (pgk), as in step 7 of module M00001.
3) 3-Phospho-D-glyceroyl phosphate <=> D-Glyceraldehyde 3-phosphate. Reaction R01061 (gapA, gap), as in step 6 of module M00001.
4) D-Glyceraldehyde 3-phosphate <=> Glycerone phosphate. Reaction R01015 (tpiA), as in step 5 of module M00001.
5) D-Glyceraldehyde 3-phosphate + Glycerone phosphate <=> D-Fructose 1,6-bisphosphate. Reaction R01068 (fbaA, fbaB), as in step 4 of module M00001.
6) D-Fructose 1,6-bisphosphate => D-Fructose 6-phosphate. D-Fructose 1,6-bisphosphate + H2O <=> D-Fructose 6-phosphate + Orthophosphate (R00762, EC 3.1.3.11). Catalysed by fructose-1,6-bisphosphatase II: yggF (NCTC1_03213), glpX (NCTC1_04333); fructose-1,6-bisphosphatase I: fbp (NCTC1_04624).
7) D-Fructose 6-phosphate + D-Glyceraldehyde 3-phosphate <=> D-Erythrose 4-phosphate + D-Xylulose 5-phosphate. Reaction R01067 (tktB, tktA), as in step 8 of module M00004.
8) D-Erythrose 4-phosphate + Glycerone phosphate => Sedoheptulose 1,7-bisphosphate. Sedoheptulose 1,7-bisphosphate <=> Glycerone phosphate + D-Erythrose 4-phosphate (R01829, EC 4.1.2.13). Catalysed by fructose-bisphosphate aldolase, class II: fbaA; fructose-bisphosphate aldolase, class I: fbaB.
9) From the product of step 7: D-Erythrose 4-phosphate + D-Fructose 6-phosphate <=> Sedoheptulose 7-phosphate + D-Glyceraldehyde 3-phosphate. Reaction R08575 (tal2, tal1), as in step 7 of module M00004.
10) From the product of step 8: Sedoheptulose 1,7-bisphosphate => Sedoheptulose 7-phosphate. Reaction R01845. No gene is listed for this step.
11) Sedoheptulose 7-phosphate + D-Glyceraldehyde 3-phosphate <=> D-Ribose 5-phosphate + D-Xylulose 5-phosphate. Reaction R01641 (tktB, tktA), as in step 6 of module M00004.
12) D-Ribose 5-phosphate <=> D-Ribulose 5-phosphate. Reaction R01056 (rpiA), as in step 5 of module M00004.
13) From the product of step 11: D-Xylulose 5-phosphate <=> D-Ribulose 5-phosphate. Reaction R01529 (rpe), as in step 4 of module M00004.
14) D-Ribulose 5-phosphate => D-Ribulose 1,5-bisphosphate. Reaction R01523. No gene is listed for this step.

## Reductive citrate cycle (Arnon-Buchanan cycle) (module M00173, partly present)
1) Acetyl-CoA <=> Pyruvate. Reaction R01196 (ydbK), as in the alternative to steps 1-3 of module M00307. Alternatively: Reaction R10866 (ydbK), as in the alternative to steps 1-3 of module M00307.
2) Pyruvate => Phosphoenolpyruvate. ATP + Pyruvate + H2O <=> AMP + Phosphoenolpyruvate + Orthophosphate (R00199, EC 2.7.9.2). Catalysed by pyruvate, water dikinase: ppsA (NCTC1_01648).
3) Phosphoenolpyruvate => Oxaloacetate. Orthophosphate + Oxaloacetate <=> H2O + Phosphoenolpyruvate + CO2 (R00345, EC 4.1.1.31). Catalysed by phosphoenolpyruvate carboxylase: ppc (NCTC1_04367).
4) Oxaloacetate <=> (S)-Malate. Reaction R00342 (mdh), as in step 10 of module M00009.
5) (S)-Malate <=> Fumarate. Reaction R01082 (fumA, fumB, fumC), as in step 9 of module M00009.
6) Fumarate <=> Succinate. Reaction R02164 (sdhA, sdhB, sdhC, sdhD, frdA, frdB, frdC, frdD), as in step 8 of module M00009.
7) Succinate <=> Succinyl-CoA. Reaction R00405 (sucD, sucC), as in step 7 of module M00009.
8) Succinyl-CoA <=> 2-Oxoglutarate. Reaction R01197. No gene is listed for this step.
9) 2-Oxoglutarate <=> Isocitrate. Reaction R00267 (icd), as in step 3 of module M00009.
10) Isocitrate => cis-Aconitate. Reaction R01900 (dmdA, acnA, acnB), as in step 2 of module M00009.
11) cis-Aconitate => Citrate. Reaction R01325 (dmdA, acnA, acnB), as in step 2 of module M00009.
12) Citrate => (3S)-Citryl-CoA. Reaction R01322. No gene is listed for this step.
13) (3S)-Citryl-CoA => Oxaloacetate + Acetyl-CoA. Reaction R00354. No gene is listed for this step.

## Further reactions
* Acetyl-CoA => Malonyl-CoA. ATP + Acetyl-CoA + HCO3- <=> ADP + Orthophosphate + Malonyl-CoA (R00742, EC 6.4.1.2). Catalysed by acetyl-CoA carboxylase, biotin carboxylase subunit: accC (NCTC1_03571); acetyl-CoA carboxylase carboxyl transferase subunit alpha: accA (NCTC1_00181); acetyl-CoA carboxylase carboxyl transferase subunit beta: accD (NCTC1_02627); acetyl-CoA carboxylase biotin carboxyl carrier protein: accB (NCTC1_03570).
* 3-Hydroxypropionyl-CoA => Propenoyl-CoA. 3-Hydroxypropionyl-CoA <=> Propenoyl-CoA + H2O (R03045, EC 4.2.1.17). Catalysed by 3-hydroxyacyl-CoA dehydrogenase / enoyl-CoA hydratase / 3-hydroxybutyryl-CoA epimerase: fadJ (NCTC1_02654); 3-hydroxyacyl-CoA dehydrogenase / enoyl-CoA hydratase / 3-hydroxybutyryl-CoA epimerase / enoyl-CoA isomerase: fadB (NCTC1_04239).
* (R)-Methylmalonyl-CoA <=> Succinyl-CoA (R00833, EC 5.4.99.2). Catalysed by methylmalonyl-CoA mutase: scpA (NCTC1_03193).
* Crotonoyl-CoA <=> (S)-3-Hydroxybutanoyl-CoA. (S)-3-Hydroxybutanoyl-CoA <=> Crotonoyl-CoA + H2O (R03026, EC 4.2.1.17). Catalysed by 3-hydroxyacyl-CoA dehydrogenase / enoyl-CoA hydratase / 3-hydroxybutyryl-CoA epimerase: fadJ; 3-hydroxyacyl-CoA dehydrogenase / enoyl-CoA hydratase / 3-hydroxybutyryl-CoA epimerase / enoyl-CoA isomerase: fadB.
* (S)-3-Hydroxybutanoyl-CoA <=> Acetoacetyl-CoA. (S)-3-Hydroxybutanoyl-CoA + NAD+ <=> Acetoacetyl-CoA + NADH + H+ (R01975, EC 1.1.1.35). Catalysed by 3-hydroxyacyl-CoA dehydrogenase / enoyl-CoA hydratase / 3-hydroxybutyryl-CoA epimerase: fadJ; 3-hydroxyacyl-CoA dehydrogenase / enoyl-CoA hydratase / 3-hydroxybutyryl-CoA epimerase / enoyl-CoA isomerase: fadB.
* Acetoacetyl-CoA <=> Acetyl-CoA. 2 Acetyl-CoA <=> CoA + Acetoacetyl-CoA (R00238, EC 2.3.1.9). Catalysed by acetyl-CoA C-acetyltransferase: thlA (NCTC1_03142).
* Hydrogen peroxide => Oxygen. 2 Hydrogen peroxide <=> Oxygen + 2 H2O (R00009, EC 1.11.1.6). Catalysed by catalase: katE (NCTC1_01613).
* Glycine => L-Serine. 5,10-Methylenetetrahydrofolate + Glycine + H2O <=> Tetrahydrofolate + L-Serine (R00945, EC 2.1.2.1). Catalysed by glycine hydroxymethyltransferase: glyA (NCTC1_02857).
* (S)-Malate <=> Pyruvate. (S)-Malate + NAD+ <=> Pyruvate + CO2 + NADH + H+ (R00214, EC 1.1.1.38). Catalysed by malate dehydrogenase (oxaloacetate-decarboxylating): sfcA (NCTC1_01891).
* Acetate => Acetyl-CoA. ATP + Acetate + CoA <=> AMP + Diphosphate + Acetyl-CoA (R00235, EC 6.2.1.1). Catalysed by acetyl-CoA synthetase: acs (NCTC1_04490).
* CO2 => Formate. CO2 + Hydrogen <=> Formate (R12754, EC 1.17.98.5). Catalysed by formate dehydrogenase (hydrogenase) / hydrogen-dependent carbon dioxide reductase: fdhF_3 (NCTC1_04501), fdhF_4 (NCTC1_04503).
* 10-Formyltetrahydrofolate => 5,10-Methenyltetrahydrofolate. 5,10-Methenyltetrahydrofolate + H2O <=> 10-Formyltetrahydrofolate + H+ (R01655, EC 3.5.4.9). Catalysed by methylenetetrahydrofolate dehydrogenase (NADP+) / methenyltetrahydrofolate cyclohydrolase: folD (NCTC1_00474).
* 5,10-Methenyltetrahydrofolate => 5,10-Methylenetetrahydrofolate. 5,10-Methylenetetrahydrofolate + NADP+ <=> 5,10-Methenyltetrahydrofolate + NADPH (R01220, EC 1.5.1.5). Catalysed by methylenetetrahydrofolate dehydrogenase (NADP+) / methenyltetrahydrofolate cyclohydrolase: folD.
* 5,10-Methylenetetrahydrofolate => 5-Methyltetrahydrofolate. 5-Methyltetrahydrofolate + NAD+ <=> 5,10-Methylenetetrahydrofolate + NADH + H+ (R07168, EC 1.5.1.54). Catalysed by methylenetetrahydrofolate reductase (NADH): metF (NCTC1_04349).
* 2-Dehydro-3-deoxy-D-gluconate => 2-Dehydro-3-deoxy-6-phospho-D-gluconate. ATP + 2-Dehydro-3-deoxy-D-gluconate <=> ADP + 2-Dehydro-3-deoxy-6-phospho-D-gluconate (R01541, EC 2.7.1.45). Catalysed by 2-dehydro-3-deoxygluconokinase: kdgK (NCTC1_03840).
* Oxaloacetate => Phosphoenolpyruvate. ATP + Oxaloacetate <=> ADP + Phosphoenolpyruvate + CO2 (R00341, EC 4.1.1.49). Catalysed by phosphoenolpyruvate carboxykinase (ATP): pckA (NCTC1_03702).
* (S)-Malate <=> Pyruvate + CO2. (S)-Malate + NADP+ <=> Pyruvate + CO2 + NADPH + H+ (R00216, EC 1.1.1.40). Catalysed by malate dehydrogenase (oxaloacetate-decarboxylating)(NADP+): maeB (NCTC1_02754).
* D-Ribose 5-phosphate <=> 5-Phospho-alpha-D-ribose 1-diphosphate. ATP + D-Ribose 5-phosphate <=> AMP + 5-Phospho-alpha-D-ribose 1-diphosphate (R01049, EC 2.7.6.1). Catalysed by ribose-phosphate pyrophosphokinase: prs (NCTC1_01276).
* (Z)-But-2-ene-1,2,3-tricarboxylate <=> (2S,3R)-3-Hydroxybutane-1,2,3-tricarboxylate. (2S,3R)-3-Hydroxybutane-1,2,3-tricarboxylate <=> (Z)-But-2-ene-1,2,3-tricarboxylate + H2O (R04425, EC 4.2.1.99). Catalysed by aconitate hydratase 2 / 2-methylisocitrate dehydratase: acnB; aconitate hydratase A / 2-methylisocitrate dehydratase: acnA.
* Succinate semialdehyde <=> 4-Hydroxybutanoic acid. 4-Hydroxybutanoic acid + NAD+ <=> Succinate semialdehyde + NADH + H+ (R01644, EC 1.1.1.61). Catalysed by 4-hydroxybutyrate dehydrogenase / sulfolactaldehyde 3-reductase: yihU (NCTC1_04280).
* 2-Oxoglutarate => Succinyl-CoA. 2-Oxoglutarate + CoA + NAD+ <=> Succinyl-CoA + CO2 + NADH + H+ (R08549, EC 1.2.1.105). Catalysed by 2-oxoglutarate dehydrogenase E1 component: sucA; dihydrolipoyl dehydrogenase: lpd; 2-oxoglutarate dehydrogenase E2 component (dihydrolipoamide succinyltransferase): sucB.
* alpha-D-Glucose 6-phosphate <=> beta-D-Fructose 6-phosphate (R02740, EC 5.3.1.9). Catalysed by glucose-6-phosphate isomerase: pgi.
* L-Serine => Ammonia + Pyruvate. L-Serine <=> Pyruvate + Ammonia (R00220, EC 4.3.1.17, 4.3.1.19). Catalysed by L-serine dehydratase: sdaA (NCTC1_01515), sdaB (NCTC1_03091), tdcG (NCTC1_03417); threonine dehydratase: tdcB (NCTC1_03422), ilvA (NCTC1_04160).
* Ammonia => Carbamoyl phosphate. ATP + Ammonia + HCO3- <=> ADP + Carbamoyl phosphate + H2O (R00150, EC 2.7.2.2). Catalysed by carbamate kinase: ybcF (NCTC1_00466).
* Formate => CO2. Formate + NAD+ <=> H+ + CO2 + NADH (R00519, EC 1.17.1.9). Catalysed by formate dehydrogenase iron-sulfur subunit: fdoH (NCTC1_04298); formate dehydrogenase subunit gamma: fdoI (NCTC1_04297).
* D-Gluconic acid => 6-Phospho-D-gluconate. ATP + D-Gluconic acid <=> ADP + 6-Phospho-D-gluconate (R01737, EC 2.7.1.12). Catalysed by gluconokinase: gntK (NCTC1_03740).
* Formaldehyde => Formate. S-Formylglutathione + H2O <=> Formate + Glutathione (R00527, EC 3.1.2.12). Catalysed by S-formylglutathione hydrolase: fghA1_1 (NCTC1_02460).

## Modules complete in this genome
* Serine biosynthesis, glycerate-3P => serine (M00020)
* Cysteine biosynthesis, serine => cysteine (M00021)
* Citrate cycle, first carbon oxidation, oxaloacetate => 2-oxoglutarate (M00010)
* Citrate cycle, second carbon oxidation, 2-oxoglutarate => oxaloacetate (M00011)
* Glyoxylate cycle (M00012)
* Glycolysis, core module involving three-carbon compounds (M00002)
* Pentose phosphate pathway (Pentose phosphate cycle) (M00004)
* PRPP biosynthesis, ribose-5P => PRPP (M00005)
* Pentose phosphate pathway, oxidative phase, glucose-6P => ribulose-5P (M00006)
* Glycolysis (Embden-Meyerhof pathway), glucose => pyruvate (M00001)
* Pentose phosphate pathway, non-oxidative phase, fructose-6P => ribose-5P (M00007)
* Entner-Doudoroff pathway, glucose-6P => glyceraldehyde-3P + pyruvate (M00008)
* Citrate cycle (TCA cycle, Krebs cycle) (M00009)
* Glycine cleavage system (M00621)
* Phosphate acetyltransferase-acetate kinase pathway, acetyl-CoA => acetate (M00579)
* CAM (Crassulacean acid metabolism), dark (M00168)
* Pyruvate oxidation, pyruvate => acetyl-CoA (M00307)
